One subsystem of AGORA2 Bifidobacterium animalis subsp lactis BLC1, a genome-scale metabolic model of Bifidobacterium animalis subsp lactis BLC1, version 2.01: 26 reactions and 18 genes.

- Celloheptaose + H2O ⇌ Cellohexaose + D-glucose in the cytosol. 1,4-beta-D-Glucan glucohydrolase, encoded by WP_004219151.1 or WP_014482476.1.
- Cellohexaose + H2O ⇌ Cellopentaose + D-glucose in the cytosol. 1,4-beta-D-Glucan glucohydrolase, encoded by WP_004219151.1 or WP_014482476.1.
- Cellopentaose + H2O ⇌ Cellotetraose + D-glucose in the cytosol. 1,4-beta-D-Glucan glucohydrolase, encoded by WP_014482476.1 or WP_004219151.1.
- Cellotetraose + H2O ⇌ Cellotriose + D-glucose in the cytosol. 1,4-beta-D-Glucan glucohydrolase, encoded by WP_004219151.1 or WP_014482476.1.
- Cellotriose + H2O ⇌ cellobiose + D-glucose in the cytosol. Cellotriose glucohydrolase, encoded by WP_004219151.1 or WP_014482476.1.
- cellobiose + H2O → 2 D-glucose in the cytosol. 1,4-beta-D-Glucan glucohydrolase (EC 3.2.1.21), encoded by (BLC1_RS00230 or WP_004218448.1 or BLC1_RS00755) or BLC1_RS00760 or (WP_014482476.1 or WP_004219151.1). MetaNetX MNXR6106.
- 2 D-Glucose 1-phosphate + H+ ⇌ Alpha-D-Glucose 1,6-bisphosphate + D-glucose in the cytosol. D Glucose 1 phosphate D glucose 1 phosphate 6 phosphotransferase, encoded by WP_004218677.1. MetaNetX MNXR93696.
- H2O + alpha-Methyl-D-glucoside ⇌ D-glucose + methanol in the cytosol. beta-glucosidase (methyl-alpha-D-glucoside) (EC 3.2.1.21), encoded by BLC1_RS00755 or WP_004218448.1 or BLC1_RS00230. MetaNetX MNXR94312.
- H2O + beta-Methylglucoside ⇌ D-glucose + methanol in the cytosol. beta-glucosidase (EC 3.2.1.21), encoded by BLC1_RS00755 or BLC1_RS00230 or WP_004218448.1. MetaNetX MNXR94313.
- Maltose + phosphate ⇌ beta D-Glucose 1-phosphate + D-glucose in the cytosol. Maltose phosphorylase (EC 2.4.1.8), encoded by WP_004218287.1. MetaNetX MNXR93724.
- 2 Sucrose ⇌ 1F-beta-D-Fructosylsucrose + D-glucose in the cytosol. Sucrose:sucrose 1F-beta-D-fructosyltransferase, encoded by WP_004268391.1 or BLC1_RS01415.
- Dextrin + 5 H2O → 6 D-glucose in the cytosol. Maltodextrin glucosidase (dextrin) (EC 3.2.1.20), encoded by BLC1_RS07855. MetaNetX MNXR94314.
- Glycogen + phosphate → D-Glucose 1-phosphate in the cytosol. glycogen phosphorylase, encoded by BLC1_RS00375 or WP_004218359.1. MetaNetX MNXR93939.
- H2O + Isomaltose, Brachiose → 2 D-glucose in the cytosol. Isomaltose 6-alpha-D-glucanohydrolase (EC 3.2.1.10), encoded by BLC1_RS07855. MetaNetX MNXR93734.
- H2O + alpha,alpha-Trehalose 6-phosphate → phosphate + Trehalose in the cytosol. trehalose-phosphatase (EC 3.1.3.12), encoded by WP_004218376.1. MetaNetX MNXR5121.
- Trehalose ⇌ Maltose in the cytosol. maltose trehalose isomerase (EC 5.4.99.16), encoded by BLC1_RS07720. MetaNetX MNXR3648.
- Maltose + maltotriose → D-glucose + Maltotetraose in the cytosol. Amylomaltase (maltotriose) (EC 2.4.1.25), encoded by BLC1_RS07725 or BLC1_RS01860. MetaNetX MNXR94163.
- Maltose + Maltotetraose → D-glucose + maltopentaose in the cytosol. Amylomaltase (maltotetraose) (EC 2.4.1.25), encoded by BLC1_RS01860 or BLC1_RS07725. MetaNetX MNXR94164.
- Maltose + maltopentaose → D-glucose + Maltohexaose in the cytosol. Amylomaltase (maltopentaose) (EC 2.4.1.25), encoded by BLC1_RS07725 or BLC1_RS01860. MetaNetX MNXR94165.
- Maltose + Maltohexaose → D-glucose + maltoheptaose in the cytosol. Amylomaltase (maltohexaose) (EC 2.4.1.25), encoded by BLC1_RS07725 or BLC1_RS01860. MetaNetX MNXR94166.
- H2O + maltoheptaose → D-glucose + Maltohexaose in the cytosol. Maltodextrin glucosidase (maltoheptaose) (EC 3.2.1.1), encoded by BLC1_RS07855. MetaNetX MNXR94230.
- H2O + Maltohexaose → D-glucose + maltopentaose in the cytosol. Maltodextrin glucosidase (maltohexaose) (EC 3.2.1.1), encoded by BLC1_RS07855. MetaNetX MNXR94229.
- H2O + maltopentaose → D-glucose + Maltotetraose in the cytosol. Maltodextrin glucosidase (maltopentaose) (EC 3.2.1.1), encoded by BLC1_RS07855. MetaNetX MNXR93798.
- H2O + Maltotetraose → D-glucose + maltotriose in the cytosol. Maltodextrin glucosidase (maltotetraose) (EC 3.2.1.1), encoded by BLC1_RS07855. MetaNetX MNXR94228.
- H2O + maltotriose → D-glucose + Maltose in the cytosol. Maltodextrin Glucosidase (Maltotriose) (EC 3.2.1.20), encoded by BLC1_RS07855. MetaNetX MNXR101619.
- H2O + Maltose → 2 D-glucose in the cytosol. Alpha-Glucosidase (EC 3.2.1.20), encoded by BLC1_RS07855 or BLC1_RS07755. KEGG R00028; MetaNetX MNXR101350.

Subsystem: Starch and sucrose metabolism